Amino sugar and nucleotide sugar metabolism in Natranaerobius thermophilus (strain ATCC BAA-1301 / DSM 18059 / JW/NM-WN-LF)
Subsystem of Path2Models BMID000000140598, a genome-scale metabolic model of Natranaerobius thermophilus (strain ATCC BAA-1301 / DSM 18059 / JW/NM-WN-LF). It holds 25 reactions and 42 genes.
The model assigns no subsystems; reactions are grouped by the KEGG pathway of their KEGG reaction, so a group may be only a fragment of its pathway. Arrows are two-way because the pipeline did not curate directions.

1. UDP-glucose 4-epimerase, EC 5.1.3.2
   UDP-D-glucose(2-) <=> UDP-alpha-D-galactose  (intracellular)
   Genes: Nther_1573 or Nther_1582 or Nther_2382 or MetaCyc_GHRL_1609_MONOMER
   KEGG R00291

2. UTP:alpha-D-galactose-1-phosphate uridylyltransferase, EC 2.7.7.10
   H(+) + diphosphate(3-) + UDP-alpha-D-galactose <=> H(+) + UTP (3-) + alpha-D-galactose 1-phosphate(2-)  (intracellular)
   Genes: MetaCyc_GHRL_1619_MONOMER or MetaCyc_GHRL_2597_MONOMER
   KEGG R00502

3. UTP:alpha-D-glucose-1-phosphate uridylyltransferase, EC 2.7.7.9
   H(+) + diphosphate(3-) + UDP-D-glucose(2-) <=> H(+) + UTP (3-) + alpha-D-glucose 1-phosphate(2-)  (intracellular)
   Genes: Nther_2537 or MetaCyc_GHRL_1619_MONOMER or MetaCyc_GHRL_2597_MONOMER
   KEGG R00289

4. ATP:alpha-D-glucose-1-phosphate adenylyltransferase, EC 2.7.7.27
   H(+) + ATP + alpha-D-glucose 1-phosphate(2-) <=> diphosphate(3-) + ADP-D-glucose  (intracellular)
   Genes: Nther_0560 or Nther_0561 or MetaCyc_GHRL_586_MONOMER or MetaCyc_GHRL_587_MONOMER
   KEGG R00948

5. UTP:N-acetyl-alpha-D-glucosamine-1-phosphate uridylyltransferase, EC 2.7.7.23
   H(+) + diphosphate(3-) + UDP-N-acetyl-alpha-D-glucosamine(2-) <=> H(+) + UTP (3-) + N-acetyl-alpha-D-glucosamine 1-phosphate(2-)  (intracellular)
   Genes: Nther_0060 or MetaCyc_GHRL_71_MONOMER
   KEGG R00416

6. Acetyl-CoA:D-glucosamine-1-phosphate N-acetyltransferase, EC 2.3.1.157
   H(+) + CoA + N-acetyl-alpha-D-glucosamine 1-phosphate(2-) <=> acetyl-CoA(4-) + alpha-D-glucosamine 1-phosphate(1-)  (intracellular)
   Genes: Nther_0060 or MetaCyc_GHRL_71_MONOMER
   KEGG R05332

7. acetyl-CoA:D-glucosamine-6-phosphate N-acetyltransferase, EC 2.3.1.4
   H(+) + CoA + N-acetyl-D-glucosamine 6-phosphate <=> acetyl-CoA(4-) + 2-ammonio-2-deoxy-D-glucopyranose 6-phosphate(1-)  (intracellular)
   Genes: Nther_2769
   KEGG R02058

8. L-glutamine:D-fructose-6-phosphate isomerase (deaminating), EC 2.6.1.16
   L-glutamine zwitterion + beta-D-fructofuranose 6-phosphate(2-) <=> 2-ammonio-2-deoxy-D-glucopyranose 6-phosphate(1-) + L-glutamate  (intracellular)
   Genes: Nther_0244 or Nther_0151 or Nther_2772 or MetaCyc_GHRL_266_MONOMER
   KEGG R00768

9. D-glucosamine-6-phosphate aminohydrolase (ketol isomerizing), EC 3.5.99.6
   H2O + 2-ammonio-2-deoxy-D-glucopyranose 6-phosphate(1-) <=> NH4(+) + beta-D-fructofuranose 6-phosphate(2-)  (intracellular)
   Genes: Nther_2772 or Nther_0151 or Nther_0244 or MetaCyc_GHRL_2832_MONOMER
   KEGG R00765

10. alpha-D-Glucose 6-phosphate ketol-isomerase, EC 5.3.1.9
   beta-D-fructofuranose 6-phosphate(2-) <=> alpha-D-glucose 6-phosphate(2-)  (intracellular)
   Genes: Nther_2003 or MetaCyc_GHRL_2061_MONOMER
   KEGG R02740

11. Protein-N(pai)-phosphohistidine:sugar N(pai)-phosphotransferase, EC 2.7.1.69
   2 H(+) + alpha-D-glucose 6-phosphate(2-) + Protein histidine <=> D-glucopyranose + Protein N(pi)-phospho-L-histidine  (intracellular)
   Genes: Nther_2773
   KEGG R02738

12. Protein-N(pai)-phosphohistidine:sugar N(pai)-phosphotransferase, EC 2.7.1.69
   2 H(+) + N-acetyl-beta-muramate 6-phosphate + Protein histidine <=> N-acetylmuramate + Protein N(pi)-phospho-L-histidine  (intracellular)
   Genes: Nther_2773
   KEGG R08559

13. ATP:alpha-D-glucose 6-phosphotransferase, EC 2.7.1.1, 2.7.1.2
   H(+) + alpha-D-glucose 6-phosphate(2-) + ADP <=> ATP + alpha-D-glucose  (intracellular)
   Genes: Nther_2005
   KEGG R01786

14. Polyphosphate:D-glucose 6-phosphotransferase, EC 2.7.1.63
   an oligophosphate + alpha-D-glucose <=> an oligophosphate + alpha-D-glucose 6-phosphate(2-)  (intracellular)
   Genes: Nther_2005
   KEGG R02189

15. alpha-D-Glucose 1-phosphate 1,6-phosphomutase, EC 5.4.2.10, 5.4.2.2, 5.4.2.5, 5.4.2.6, 5.4.2.8
   alpha-D-glucose 6-phosphate(2-) <=> alpha-D-glucose 1-phosphate(2-)  (intracellular)
   Genes: MetaCyc_GHRL_1159_MONOMER
   KEGG R00959

16. ATP:D-fructose 6-phosphotransferase, EC 2.7.1.1, 2.7.1.4
   H(+) + ADP + beta-D-fructofuranose 6-phosphate(2-) <=> beta-D-fructofuranose + ATP  (intracellular)
   Genes: MetaCyc_GHRL_2063_MONOMER
   KEGG R00760, R00867

17. N-Acetyl-D-glucosamine-6-phosphate amidohydrolase, EC 3.5.1.25
   H2O + N-acetyl-D-glucosamine 6-phosphate <=> acetate + 2-ammonio-2-deoxy-D-glucopyranose 6-phosphate(1-)  (intracellular)
   Genes: Nther_2769 or MetaCyc_GHRL_2829_MONOMER
   KEGG R02059

18. D-Glucosamine 1-phosphate 1,6-phosphomutase, EC 5.4.2.10, 5.4.2.2
   alpha-D-glucosamine 1-phosphate(1-) <=> 2-ammonio-2-deoxy-D-glucopyranose 6-phosphate(1-)  (intracellular)
   Genes: Nther_0242 or MetaCyc_GHRL_264_MONOMER
   KEGG R02060

19. UDP-N-acetyl-D-glucosamine 2-epimerase, EC 3.2.1.-, 3.2.1.183, 5.1.3.14
   H2O + UDP-N-acetyl-alpha-D-glucosamine(2-) <=> H(+) + UDP + N-acetyl-alpha-D-mannosamine  (intracellular)
   Genes: Nther_2855
   KEGG R00414

20. UDP-N-acetyl-D-glucosamine 2-epimerase, EC 5.1.3.14
   UDP-N-acetyl-alpha-D-glucosamine(2-) <=> UDP-N-acetyl-alpha-D-mannosamine  (intracellular)
   Genes: Nther_2855 or MetaCyc_GHRL_2916_MONOMER
   KEGG R00420

21. UDP-N-acetyl-D-mannosamine:NAD+ 1-oxidoreductase, EC 1.1.1.336
   H2O + 2 NAD(+) + UDP-N-acetyl-alpha-D-mannosamine <=> 3 H(+) + 2 NADH(2-) + UDP-N-acetyl-alpha-D-mannosaminouronate  (intracellular)
   Genes: Nther_2529
   KEGG R03317

22. UDP-glucose:NAD+ 6-oxidoreductase, EC 1.1.1.22
   H2O + UDP-D-glucose(2-) + 2 NAD(+) <=> 3 H(+) + 2 NADH(2-) + UDP-alpha-D-glucuronate(3-)  (intracellular)
   Genes: Nther_1581 or Nther_2536 or MetaCyc_GHRL_1617_MONOMER or MetaCyc_GHRL_2439_MONOMER or MetaCyc_GHRL_2589_MONOMER or MetaCyc_GHRL_2596_MONOMER
   KEGG R00286

23. UDP-N-acetylmuramate:NADP+ oxidoreductase, EC 1.1.1.158
   H(+) + NADH(2-) + UDP-N-acetyl-3-O-(1-carboxylatovinyl)-alpha-D-glucosamine <=> UDP-N-acetyl-alpha-D-muramate + NAD(+)  (intracellular)
   Genes: Nther_0992
   KEGG R03191

24. UDP-N-acetylmuramate:NADP+ oxidoreductase, EC 1.1.1.158
   H(+) + UDP-N-acetyl-3-O-(1-carboxylatovinyl)-alpha-D-glucosamine + NADPH <=> NADP(+) + UDP-N-acetyl-alpha-D-muramate  (intracellular)
   Genes: Nther_0992 or MetaCyc_GHRL_1018_MONOMER
   KEGG R03192

25. Phosphoenolpyruvate:UDP-N-acetyl-D-glucosamine 1-carboxyvinyl-transferase, EC 2.5.1.7
   UDP-N-acetyl-alpha-D-glucosamine(2-) + phosphoenolpyruvate <=> UDP-N-acetyl-3-O-(1-carboxylatovinyl)-alpha-D-glucosamine + phosphate  (intracellular)
   Genes: Nther_2840 or MetaCyc_GHRL_1341_MONOMER or MetaCyc_GHRL_2901_MONOMER
   KEGG R00660